RPMI_8226 (SysBioChalmers/EnzymeConstrained_humanModels): Acyl-CoA hydrolysis
Organism: Homo sapiens
61 reactions and 3 genes.

1. HMR_0154, EC 3.1.2.2
   H2O + propanoyl-CoA → CoA + H+ + propanoate  (cytosol)
   Genes: ACOT7 or ACOT9
   Evidence: PMID 11013297

2. HMR_0189, EC 3.1.2.2
   H2O + lauroyl-CoA → CoA + H+ + lauric acid  (cytosol)
   Genes: ACOT7

3. Palmitoyl Coenzyme A Hydrolase, EC 3.1.2.2
   H2O + tridecanoyl-CoA → CoA + H+ + tridecylic acid  (cytosol)
   Genes: ACOT7

4. HMR_0197, EC 3.1.2.2
   H2O + myristoyl-CoA → CoA + H+ + myristic acid  (cytosol)
   Genes: ACOT7

5. Palmitoyl Coenzyme A Hydrolase, EC 3.1.2.2
   (9E)-tetradecenoyl-CoA + H2O → (9E)-tetradecenoic acid + CoA + H+  (cytosol)
   Genes: ACOT7

6. Palmitoyl Coenzyme A Hydrolase, EC 3.1.2.2
   (7Z)-tetradecenoyl-CoA + H2O → (7Z)-tetradecenoic acid + CoA + H+  (cytosol)
   Genes: ACOT7

7. Palmitoyl Coenzyme A Hydrolase, EC 3.1.2.2
   5-tetradecenoyl-CoA + H2O → CoA + H+ + physeteric acid  (cytosol)
   Genes: ACOT7

8. Palmitoyl Coenzyme A Hydrolase, EC 3.1.2.2
   H2O + pentadecanoyl-CoA → CoA + H+ + pentadecylic acid  (cytosol)
   Genes: ACOT7

9. HMR_0223, EC 3.1.2.2
   H2O + palmitoyl-CoA → CoA + H+ + palmitate  (cytosol)
   Genes: ACOT7

10. HMR_0230, EC 3.1.2.2
   H2O + palmitoleoyl-CoA → CoA + H+ + palmitolate  (cytosol)
   Genes: ACOT7

11. Palmitoyl Coenzyme A Hydrolase, EC 3.1.2.2
   7-hexadecenoyl-CoA + H2O → 7-palmitoleic acid + CoA + H+  (cytosol)
   Genes: ACOT7

12. Palmitoyl Coenzyme A Hydrolase, EC 3.1.2.2
   H2O + heptadecanoyl-CoA → CoA + H+ + margaric acid  (cytosol)
   Genes: ACOT7

13. Palmitoyl Coenzyme A Hydrolase, EC 3.1.2.2
   (10Z)-heptadecenoyl-CoA + H2O → (10Z)-heptadecenoic acid + CoA + H+  (cytosol)
   Genes: ACOT7

14. Palmitoyl Coenzyme A Hydrolase, EC 3.1.2.2
   9-heptadecenoyl-CoA + H2O → 9-heptadecylenic acid + CoA + H+  (cytosol)
   Genes: ACOT7

15. HMR_0250, EC 3.1.2.2
   H2O + stearoyl-CoA → CoA + H+ + stearate  (cytosol)
   Genes: ACOT7
   Evidence: PMID 10092594, 9153233, 16103133, 16940157, 10578051

16. Palmitoyl Coenzyme A Hydrolase, EC 3.1.2.2
   (13Z)-octadecenoyl-CoA + H2O → (13Z)-octadecenoic acid + CoA + H+  (cytosol)
   Genes: ACOT7

17. Palmitoyl Coenzyme A Hydrolase, EC 3.1.2.2
   cis-vaccenoyl-CoA + H2O → cis-vaccenic acid + CoA + H+  (cytosol)
   Genes: ACOT7

18. HMR_0264, EC 3.1.2.2
   H2O + oleoyl-CoA → CoA + H+ + oleate  (cytosol)
   Genes: ACOT7

19. Palmitoyl Coenzyme A Hydrolase, EC 3.1.2.2
   (9E)-octadecenoyl-CoA + H2O → CoA + elaidate + H+  (cytosol)
   Genes: ACOT7

20. Palmitoyl Coenzyme A Hydrolase, EC 3.1.2.2
   (7Z)-octadecenoyl-CoA + H2O → (7Z)-octadecenoic acid + CoA + H+  (cytosol)
   Genes: ACOT7

21. Palmitoyl Coenzyme A Hydrolase, EC 3.1.2.2
   (6Z,9Z)-octadecadienoyl-CoA + H2O → (6Z,9Z)-octadecadienoic acid + CoA + H+  (cytosol)
   Genes: ACOT7

22. Palmitoyl Coenzyme A Hydrolase, EC 3.1.2.2
   H2O + nonadecanoyl-CoA → CoA + H+ + nonadecylic acid  (cytosol)
   Genes: ACOT7

23. HMR_0284, EC 3.1.2.2
   eicosanoyl-CoA + H2O → CoA + eicosanoate + H+  (cytosol)
   Genes: ACOT7
   Evidence: PMID 10092594, 9153233, 16103133, 16940157, 10578051

24. Palmitoyl Coenzyme A Hydrolase, EC 3.1.2.2
   (13Z)-eicosenoyl-CoA + H2O → (13Z)-eicosenoic acid + CoA + H+  (cytosol)
   Genes: ACOT7

25. HMR_0294, EC 3.1.2.2
   (11Z)-eicosenoyl-CoA + H2O → cis-gondoic acid + CoA  (cytosol)
   Genes: ACOT7

26. Palmitoyl Coenzyme A Hydrolase, EC 3.1.2.2
   9-eicosenoyl-CoA + H2O → 9-eicosenoic acid + CoA + H+  (cytosol)
   Genes: ACOT7

27. Palmitoyl Coenzyme A Hydrolase, EC 3.1.2.2
   (8Z,11Z)-eicosadienoyl-CoA + H2O → 8,11-eicosadienoic acid + CoA + H+  (cytosol)
   Genes: ACOT7

28. Palmitoyl Coenzyme A Hydrolase, EC 3.1.2.2
   (5Z,8Z,11Z)-eicosatrienoyl-CoA + H2O → CoA + mead acid  (cytosol)
   Genes: ACOT7

29. Palmitoyl Coenzyme A Hydrolase, EC 3.1.2.2
   H2O + heneicosanoyl-CoA → CoA + H+ + henicosanoic acid  (cytosol)
   Genes: ACOT7

30. HMR_0314, EC 3.1.2.2
   docosanoyl-CoA + H2O → behenic acid + CoA + H+  (cytosol)
   Genes: ACOT7
   Evidence: PMID 10092594, 9153233, 16103133, 16940157, 10578051

31. HMR_0320, EC 3.1.2.2
   (13Z)-docosenoyl-CoA + H2O → cis-erucic acid + CoA + H+  (cytosol)
   Genes: ACOT7

32. Palmitoyl Coenzyme A Hydrolase, EC 3.1.2.2
   (11Z)-docosenoyl-CoA + H2O → cis-cetoleic acid + CoA + H+  (cytosol)
   Genes: ACOT7

33. Palmitoyl Coenzyme A Hydrolase, EC 3.1.2.2
   H2O + tricosanoyl-CoA → CoA + H+ + tricosanoic acid  (cytosol)
   Genes: ACOT7

34. HMR_0332, EC 3.1.2.2
   H2O + tetracosanoyl-CoA → CoA + H+ + lignocerate  (cytosol)
   Genes: ACOT7
   Evidence: PMID 10092594, 9153233, 16103133, 16940157, 10578051

35. HMR_0338, EC 3.1.2.2
   (15Z)-tetracosenoyl-CoA + H2O → CoA + H+ + nervonic acid  (cytosol)
   Genes: ACOT7

36. HMR_0342, EC 3.1.2.2
   H2O + hexacosanoyl-CoA → cerotic acid + CoA + H+  (cytosol)
   Genes: ACOT7

37. Palmitoyl Coenzyme A Hydrolase, EC 3.1.2.2
   H2O + hexacosenoyl-CoA → CoA + H+ + ximenic acid  (cytosol)
   Genes: ACOT7

38. HMR_0350, EC 3.1.2.2
   H2O + linolenoyl-CoA → CoA + H+ + linolenate  (cytosol)
   Genes: ACOT7

39. Palmitoyl Coenzyme A Hydrolase, EC 3.1.2.2
   (6Z,9Z,12Z,15Z)-octadecatetraenoyl-CoA + H2O → CoA + H+ + stearidonic acid  (cytosol)
   Genes: ACOT7

40. Palmitoyl Coenzyme A Hydrolase, EC 3.1.2.2
   (8Z,11Z,14Z,17Z)-eicosatetraenoyl-CoA + H2O → CoA + H+ + omega-3-arachidonic acid  (cytosol)
   Genes: ACOT7

41. Palmitoyl Coenzyme A Hydrolase, EC 3.1.2.2
   (5Z,8Z,11Z,14Z,17Z)-eicosapentaenoyl-CoA + H2O → CoA + EPA + H+  (cytosol)
   Genes: ACOT7

42. Palmitoyl Coenzyme A Hydrolase, EC 3.1.2.2
   (7Z,10Z,13Z,16Z,19Z)-docosapentaenoyl-CoA + H2O → CoA + DPA + H+  (cytosol)
   Genes: ACOT7

43. Palmitoyl Coenzyme A Hydrolase, EC 3.1.2.2
   (9Z,12Z,15Z,18Z,21Z)-tetracosapentaenoyl-CoA + H2O → (9Z,12Z,15Z,18Z,21Z)-TPA + CoA + H+  (cytosol)
   Genes: ACOT7

44. Palmitoyl Coenzyme A Hydrolase, EC 3.1.2.2
   (6Z,9Z,12Z,15Z,18Z,21Z)-tetracosahexaenoyl-CoA + H2O → (6Z,9Z,12Z,15Z,18Z,21Z)-THA + CoA + H+  (cytosol)
   Genes: ACOT7

45. Palmitoyl Coenzyme A Hydrolase, EC 3.1.2.2
   (4Z,7Z,10Z,13Z,16Z,19Z)-docosahexaenoyl-CoA + H2O → CoA + DHA + H+  (cytosol)
   Genes: ACOT7

46. Palmitoyl Coenzyme A Hydrolase, EC 3.1.2.2
   (11Z,14Z,17Z)-eicosatrienoyl-CoA + H2O → (11Z,14Z,17Z)-eicosatrienoic acid + CoA + H+  (cytosol)
   Genes: ACOT7

47. Palmitoyl Coenzyme A Hydrolase, EC 3.1.2.2
   13,16,19-docosatrienoyl-CoA + H2O → 13,16,19-docosatrienoic acid + CoA + H+  (cytosol)
   Genes: ACOT7

48. Palmitoyl Coenzyme A Hydrolase, EC 3.1.2.2
   10,13,16,19-docosatetraenoyl-CoA + H2O → 10,13,16,19-docosatetraenoic acid + CoA + H+  (cytosol)
   Genes: ACOT7

49. Palmitoyl Coenzyme A Hydrolase, EC 3.1.2.2
   12,15,18,21-tetracosatetraenoyl-CoA + H2O → 12,15,18,21-tetracosatetraenoic acid + CoA + H+  (cytosol)
   Genes: ACOT7

50. HMR_0398, EC 3.1.2.2
   H2O + linoleoyl-CoA → CoA + H+ + linoleate  (cytosol)
   Genes: ACOT7

51. HMR_0402, EC 3.1.2.2
   gamma-linolenoyl-CoA + H2O → CoA + gamma-linolenate + H+  (cytosol)
   Genes: ACOT7

52. Palmitoyl Coenzyme A Hydrolase, EC 3.1.2.2
   dihomo-gamma-linolenoyl-CoA + H2O → CoA + dihomo-gamma-linolenate + H+  (cytosol)
   Genes: ACOT7

53. Palmitoyl Coenzyme A Hydrolase, EC 3.1.2.2
   arachidonyl-CoA + H2O → arachidonate + CoA + H+  (cytosol)
   Genes: ACOT7

54. Palmitoyl Coenzyme A Hydrolase, EC 3.1.2.2
   (7Z,10Z,13Z,16Z)-docosatetraenoyl-CoA + H2O → adrenic acid + CoA + H+  (cytosol)
   Genes: ACOT7

55. Palmitoyl Coenzyme A Hydrolase, EC 3.1.2.2
   (9Z,12Z,15Z,18Z)-tetracosatetraenoyl-CoA + H2O → (9Z,12Z,15Z,18Z)-TTA + CoA + H+  (cytosol)
   Genes: ACOT7

56. Palmitoyl Coenzyme A Hydrolase, EC 3.1.2.2
   (6Z,9Z,12Z,15Z,18Z)-tetracosapentaenoyl-CoA + H2O → (6Z,9Z,12Z,15Z,18Z)-TPA + CoA + H+  (cytosol)
   Genes: ACOT7

57. Palmitoyl Coenzyme A Hydrolase, EC 3.1.2.2
   (4Z,7Z,10Z,13Z,16Z)-docosapentaenoyl-CoA + H2O → (4Z,7Z,10Z,13Z,16Z)-DPA + CoA + H+  (cytosol)
   Genes: ACOT7

58. Palmitoyl Coenzyme A Hydrolase, EC 3.1.2.2
   (11Z,14Z)-eicosadienoyl-CoA + H2O → (11Z,14Z)-eicosadienoic acid + CoA + H+  (cytosol)
   Genes: ACOT7

59. Palmitoyl Coenzyme A Hydrolase, EC 3.1.2.2
   (13Z,16Z)-docosadienoyl-CoA + H2O → (13Z,16Z)-docosadienoic acid + CoA + H+  (cytosol)
   Genes: ACOT7

60. Palmitoyl Coenzyme A Hydrolase, EC 3.1.2.2
   10,13,16-docosatrienoyl-CoA + H2O → 10,13,16-docosatriynoic acid + CoA + H+  (cytosol)
   Genes: ACOT7

61. Choloyl Coenzyme A Hydrolase, EC 3.1.2.27
   acetyl-CoA + H2O → acetate + CoA + H+  (peroxisome)
   Genes: ACOT8
   Evidence: PMID 10092594, 16756494

Genes: ACOT7, ACOT9, ACOT8